Teichoic acid biosynthesis - Tropheryma whipplei TW08/27
KEGG pathway tws00552
Organism: Tropheryma whipplei TW08/27 (Prokaryotes > Bacteria > Actinomycetota > Tropheryma)
Projected from a reference pathway through KEGG orthologs, so not all of it need apply to this organism.
Class: Metabolism > Glycan biosynthesis and metabolism

[Reactions]
di-trans,poly-cis-Undecaprenyl diphosphate => di-trans,poly-cis-Undecaprenyl phosphate. di-trans,poly-cis-Undecaprenyl diphosphate + H2O <=> di-trans,poly-cis-Undecaprenyl phosphate + Orthophosphate (R05627, EC 3.6.1.27). Catalysed by undecaprenyl-diphosphatase: upk (TW457).
